One subsystem of Path2Models BMID000000142612, a genome-scale metabolic model of Neisseria meningitidis serogroup B (strain NZ-05/33): 4 reactions and 3 genes.
The model assigns no subsystems; reactions are grouped by the KEGG pathway of their KEGG reaction, so a group may be only a fragment of its pathway. Arrows are two-way because the pipeline did not curate directions.

- 15(S)-HPETE(1-) + 2 glutathione <-> glutathione disulfide(2-) + H2O + 15(S)-HETE(1-) in the intracellular. Glutathione: 15-HPETE oxidoreductase (EC 1.11.1.9), encoded by NMBNZ0533_1598. KEGG R07035.
- 2 glutathione + 5(S)-HPTE <-> glutathione disulfide(2-) + H2O + 5-hydroxy-6E,8Z,11Z,14Z-icosatetraenoate in the intracellular. Glutathione: 5-HPETE oxidoreductase (EC 1.11.1.9), encoded by NMBNZ0533_1598. KEGG R07034.
- arachidonate + 1-acylglycerophosphocholine <-> a 1,2-diacyl-sn-glycero-3-phosphocholine + H2O in the intracellular. Phosphatidylcholine 2-acylhydrolase (EC 3.1.1.4), encoded by NMBNZ0533_1787. KEGG R01317.
- H(+) + an L-amino acid + leukotriene C4 <-> 5-L-glutamyl amino acid + leukotriene D4 in the intracellular. (5-Glutamyl)-peptide:amino-acid 5-glutamyltransferase (EC 2.3.2.2), encoded by NMBNZ0533_1081. KEGG R03867.

Subsystem: Arachidonic acid metabolism